Metabolism of Cofactors and Vitamins:Riboflavin metabolism in an organism or community that the file does not name
Subsystem of iCY1106 (Fxe/biomodels), a genome-scale metabolic model of an organism or community that the file does not name. It holds 12 reactions and 13 genes.

1. GTP cyclohydrolase II (MAL0684), EC 3.5.4.25, 3.6.3.1
   3 H2O + GTP C10H12N5O14P3 => 2 H+ + diphosphate + formate + 2,5-Diamino-6-(1-D-ribosylamino)pyrimidin-4(3H)-one 5'-phosphate  (cytoplasm)
   Genes: (MA-210-198) or (MA-213-328)

2. 2,5-diamino-6-(ribosylamino)-4(3H)-pyrimidinone 5-phosphate reductase (MAL0685), EC 1.1.1.302
   H+ + NADH + 2,5-Diamino-6-(1-D-ribosylamino)pyrimidin-4(3H)-one 5'-phosphate => nad+ + 2,5-diamino-6-ribitylamino-4(3H)-pyrimidinone 5'-phosphate  (cytoplasm)
   Genes: MA-067-353

3. 2,5-diamino-6-(5-phospho-D-ribitylamino)-pyrimidin-4(3H)-one deaminase (MAL0686)
   H+ + H2O + 2,5-diamino-6-ribitylamino-4(3H)-pyrimidinone 5'-phosphate => ammonia + 5-Amino-6-(5-phospho-D-ribitylamino)uracil  (cytoplasm)
   Genes: MA-153-133

4. unknown (MAL0687), EC 3.1.3.-
   H+ + H2O + 5-Amino-6-(5-phospho-D-ribitylamino)uracil => orthophosphate + 5-amino-6-(d-ribitylamino)uracil  (cytoplasm)

5. 6,7-dimethyl-8-ribityllumazine synthase (MAL0689), EC 2.5.1.78
   5-amino-6-(d-ribitylamino)uracil + 2-hydroxy-3-oxobutyl phosphate => 2 H2O + orthophosphate + 6,7-dimethyl-8-(1-d-ribityl)lumazine  (cytoplasm)
   Genes: MA-182-360

6. Riboflavin synthase (MAL0690), EC 2.5.1.9
   H+ + 2 6,7-dimethyl-8-(1-d-ribityl)lumazine => 5-amino-6-(d-ribitylamino)uracil + vitamin b2;riboflavin  (cytoplasm)
   Genes: MA-184-368

7. Riboflavin kinase (MAL0692), EC 2.7.1.26
   adenosine 5'-triphosphate + vitamin b2;riboflavin => adenosine 5'-diphosphate + riboflavin-5-phosphate  (cytoplasm)
   Genes: MA-162-359

8. FAD synthetase (MAL0693), EC 2.7.7.2
   adenosine 5'-triphosphate + H+ + riboflavin-5-phosphate => diphosphate + FAD  (cytoplasm)
   Genes: MA-182-328

9. Acid phosphatase (MAL0695), EC 3.1.3.2
   H2O + riboflavin-5-phosphate => orthophosphate + vitamin b2;riboflavin  (cytoplasm)
   Genes: MA-334-124

10. 3,4-dihydroxy-2-butanone 4-phosphate synthase (MAL0688), EC 4.1.99.12
   d-ribulose 5-phosphate => H+ + formate + 2-hydroxy-3-oxobutyl phosphate  (cytoplasm)
   Genes: (MA-213-399) or (MA-334-235)

11. Riboflavin kinase (MAL0691), EC 2.7.1.26
   adenosine 5'-triphosphate + vitamin b2;riboflavin => adenosine 5'-diphosphate + riboflavin-5-phosphate  (mitochondrion)
   Genes: MA-162-359

12. Acid phosphatase (MAL0694), EC 3.1.3.2
   H2O + riboflavin-5-phosphate => orthophosphate + vitamin b2;riboflavin  (extracellular)
   Genes: (MA-120-166) or (MA-112-121)